EMBL GEMs Dialister micraerophilus DSM 19965: Folate Metabolism
Organism: Dialister micraerophilus DSM 19965
12 reactions and 8 genes.
The model file names no subsystems; reactions are grouped by the subsystem or pathway that their identifiers have in BiGG, VMH, KEGG or MetaCyc, so a group may be only a fragment of its pathway.

reaction | equation | compartment | EC | gene rule | PMID
Alkaline phosphatase  Dihydroneopterin | 2-Amino-4-hydroxy-6-(erythro-1,2,3-trihydroxypropyl)dihydropteridine triphosphate + 3 H2O => Dihydroneopterin + 2 H+ + 3 Phosphate | cytosol | 3.1.3.1 | WP_035062840.1 | -
Formate-tetrahydrofolate ligase | ATP + Formate + 5,6,7,8-Tetrahydrofolate => 10-Formyltetrahydrofolate + ADP + Phosphate | cytosol | 6.3.4.3 | WP_007555516.1 or WP_007555517.1 | -
Methenyltetrahydrofolate cyclohydrolase | H2O + 5,10-Methenyltetrahydrofolate <=> 10-Formyltetrahydrofolate + H+ | cytosol | 3.5.4.9 | WP_007555516.1 or WP_007555517.1 or WP_007556096.1 | -
Glycolaldehyde dehydrogenase | Glycolaldehyde + H2O + Nicotinamide adenine dinucleotide => Glycolate + 2 H+ + Nicotinamide adenine dinucleotide - reduced | cytosol | 1.2.1.21 | - | -
2-amino-4-hydroxy-6-hydroxymethyldihydropteridine diphosphokinase | ATP + 2 Amino 4 hydroxy 6 hydroxymethyl 7 8 dihydropteridine => AMP + H+ + 2 Amino 4 hydroxy 6 hydroxymethyl 7 8 dihydropteridine diphosphate | cytosol | - | WP_007554149.1 | -
Dihydropteroate synthase | 4-Aminobenzoate + 2 Amino 4 hydroxy 6 hydroxymethyl 7 8 dihydropteridine diphosphate => Dihydropteroate + Diphosphate | cytosol | 2.5.1.15 | WP_007556439.1 | -
Methylenetetrahydrofolate dehydrogenase (NADP) | 5,10-Methylenetetrahydrofolate + Nicotinamide adenine dinucleotide phosphate <=> 5,10-Methenyltetrahydrofolate + Nicotinamide adenine dinucleotide phosphate - reduced | cytosol | 1.5.1.5 | WP_007555516.1 | -
Methylenetetrahydrofolate dehydrogenase  NAD | 5,10-Methylenetetrahydrofolate + Nicotinamide adenine dinucleotide => 5,10-Methenyltetrahydrofolate + Nicotinamide adenine dinucleotide - reduced | cytosol | 1.5.1.15 | WP_007555516.1 | -
5,10-methylenetetrahydrofolate reductase (NADH) | 2 H+ + 5,10-Methylenetetrahydrofolate + Nicotinamide adenine dinucleotide - reduced => 5-Methyltetrahydrofolate + Nicotinamide adenine dinucleotide | cytosol | 1.5.1.20 | WP_007556278.1 | -
5,10-methylenetetrahydrofolate reductase (NADH) | H+ + 5,10-Methylenetetrahydrofolate + Nicotinamide adenine dinucleotide - reduced => 5-Methyltetrahydrofolate + Nicotinamide adenine dinucleotide | cytosol | 1.5.1.20 | WP_007556278.1 | -
Dihydrofolate reductase | 7,8-Dihydrofolate + Nicotinamide adenine dinucleotide phosphate <=> Nicotinamide adenine dinucleotide phosphate - reduced + Folate | cytosol | - | WP_007555918.1 | -
Folate reductase | Nicotinamide adenine dinucleotide phosphate - reduced + Folate => 7,8-Dihydrofolate + Nicotinamide adenine dinucleotide phosphate | cytosol | 1.5.1.3 | WP_007555918.1 | -

Genes: WP_035062840.1, WP_007555918.1, WP_007556439.1, WP_007555516.1, WP_007555517.1, WP_007554149.1, WP_007556096.1, WP_007556278.1